One subsystem of SRR9274689.asm1 (Gibbons-Lab/2021_microbiome_course_data), a genome-scale metabolic model of an organism or community that the file does not name: 36 reactions and 15 genes.
The model file names no subsystems; reactions are grouped by the subsystem or pathway that their identifiers have in BiGG, VMH, KEGG or MetaCyc, so a group may be only a fragment of its pathway.

reaction | equation | compartment | EC | gene rule | PMID
Acetyl-CoA carboxylase | Acetyl-CoA + ATP + Bicarbonate → ADP + H+ + Malonyl CoA + Phosphate | cytosol | 6.4.1.2 | k141_126_17 or k141_126_18 or k141_212_14 or k141_278_4 or (k141_126_16 and k141_278_4) or (k141_126_17 and k141_208_2) or (k141_208_16 and k141_278_4) or (k141_208_2 and k141_278_4) or (k141_278_2 and k141_278_4) or (k141_208_16 and k141_278_2 and k141_278_4) | -
Malonyl-CoA-ACP transacylase | Acyl carrier protein + Malonyl CoA ⇌ CoA + Malonyl-[acyl-carrier protein] | cytosol | 2.3.1.-, 2.3.1.0, 2.3.1.39, 2.3.1.85, 2.3.1.86 | k141_9_134 or (k141_159_26 and k141_9_134) | -
Acyl-CoA dehydrogenase (hexanoyl-CoA) | FAD + Hexanoyl-CoA (n-C6:0CoA) ⇌ FADH2 + Trans-Hex-2-enoyl-CoA | cytosol | 1.3.99.3 | k141_220_46 | -
3-hydroxyacyl-CoA dehydratase (3-hydroxyhexanoyl-CoA) | (S)-3-Hydroxyhexanoyl-CoA ⇌ H2O + Trans-Hex-2-enoyl-CoA | cytosol | 4.2.1.17, 4.2.1.74 | k141_275_35 | -
Acyl-CoA dehydrogenase (octanoyl-CoA) | FAD + Octanoyl-CoA (n-C8:0CoA) ⇌ FADH2 + Trans-Oct-2-enoyl-CoA | cytosol | 1.3.3.6, 1.3.8.7, 1.3.8.8, 1.3.99.-, 1.3.99.3 | k141_220_46 | -
3-hydroxyacyl-CoA dehydratase (3-hydroxyoctanoyl-CoA) | (S)-3-Hydroxyoctanoyl-CoA ⇌ H2O + Trans-Oct-2-enoyl-CoA | cytosol | 4.2.1.17, 4.2.1.74 | k141_275_35 | -
Acyl-CoA dehydrogenase (decanoyl-CoA) | Decanoyl-CoA (n-C10:0CoA) + FAD ⇌ Trans-Dec-2-enoyl-CoA + FADH2 | cytosol | 1.3.99.3 | k141_220_46 | -
3-hydroxyacyl-CoA dehydratase (3-hydroxydecanoyl-CoA) | (S)-3-Hydroxydecanoyl-CoA ⇌ Trans-Dec-2-enoyl-CoA + H2O | cytosol | 4.2.1.17, 4.2.1.74 | k141_275_35 | -
Acyl-CoA dehydrogenase (dodecanoyl-CoA) | Dodecanoyl-CoA (n-C12:0CoA) + FAD ⇌ Trans-Dodec-2-enoyl-CoA + FADH2 | cytosol | 1.3.3.6, 1.3.8.7, 1.3.8.8, 1.3.99.-, 1.3.99.3 | k141_220_46 | -
3-hydroxyacyl-CoA dehydratase (3-hydroxydodecanoyl-CoA) | (S)-3-Hydroxydodecanoyl-CoA ⇌ Trans-Dodec-2-enoyl-CoA + H2O | cytosol | 4.2.1.17, 4.2.1.74 | k141_275_35 | -
Acyl-CoA dehydrogenase (tetradecanoyl-CoA) | FAD + Tetradecanoyl-CoA (n-C14:0CoA) ⇌ FADH2 + Trans-Tetradec-2-enoyl-CoA | cytosol | 1.3.3.6, 1.3.8.7, 1.3.8.8, 1.3.8.9, 1.3.99.-, 1.3.99.3 | k141_220_46 | -
3-cis-2-trans-enoyl-CoA isomerase | Tetradecenoyl-CoA (n-C14:1CoA) ⇌ Trans-Tetradec-2-enoyl-CoA | cytosol | 5.3.3.8 | k141_275_35 | -
3-hydroxyacyl-CoA dehydratase (3-hydroxytetradecanoyl-CoA) | (S)-3-Hydroxytetradecanoyl-CoA ⇌ H2O + Trans-Tetradec-2-enoyl-CoA | cytosol | 4.2.1.17, 4.2.1.74 | k141_275_35 | -
Acyl-CoA dehydrogenase (hexadecanoyl-CoA) | FAD + Palmitoyl-CoA (n-C16:0CoA) ⇌ FADH2 + Trans-Hexadec-2-enoyl-CoA | cytosol | 1.3.3.6, 1.3.8.7, 1.3.8.8, 1.3.8.9, 1.3.99.-, 1.3.99.3 | k141_220_46 | -
3-cis-2-trans-enoyl-CoA isomerase | Hexadecenoyl-CoA (n-C16:1CoA) ⇌ Trans-Hexadec-2-enoyl-CoA | cytosol | 5.3.3.8 | k141_275_35 | -
3-hydroxyacyl-CoA dehydratase (3-hydroxyhexadecanoyl-CoA) | (S)-3-Hydroxyhexadecanoyl-CoA ⇌ H2O + Trans-Hexadec-2-enoyl-CoA | cytosol | 4.2.1.17, 4.2.1.74 | k141_275_35 | -
Acyl-CoA dehydrogenase (octadecanoyl-CoA) | FAD + Stearoyl-CoA (n-C18:0CoA) ⇌ FADH2 + Trans-Octadec-2-enoyl-CoA | cytosol | - | k141_220_46 | -
3-cis-2-trans-enoyl-CoA isomerase | Octadecenoyl-CoA (n-C18:1CoA) ⇌ Trans-Octadec-2-enoyl-CoA | cytosol | 5.3.3.8 | k141_275_35 | -
3-hydroxyacyl-CoA dehydratase (3-hydroxyoctadecanoyl-CoA) | (S)-3-Hydroxyoctadecanoyl-CoA ⇌ H2O + Trans-Octadec-2-enoyl-CoA | cytosol | 4.2.1.134, 4.2.1.17 | k141_275_35 | -
3-hydroxyacyl-CoA dehydratase (3-hydroxybutanoyl-CoA) | (S)-3-Hydroxybutanoyl-CoA ⇌ Crotonoyl-CoA + H2O | cytosol | 4.2.1.150, 4.2.1.17, 4.2.1.55 | k141_275_35 | -
Acyl-CoA dehydrogenase (butanoyl-CoA) | Crotonoyl-CoA + FADH2 → Butanoyl-CoA + FAD | cytosol | - | k141_220_46 or k141_220_47 or k141_220_48 | -
Acetyl-CoA C-acyltransferase (butanoyl-CoA) (r) | Acetyl-CoA + Butanoyl-CoA ⇌ 3-Oxohexanoyl-CoA + CoA | cytosol | 2.3.1.16, 2.3.1.9 | - | -
Acyl-CoA dehydrogenase (butanoyl-CoA) | Butanoyl-CoA + FAD → Crotonoyl-CoA + FADH2 | cytosol | 1.3.3.6, 1.3.8.1, 1.3.8.7, 1.3.99.-, 1.3.99.3 | k141_220_46 | -
3-hydroxyacyl-CoA dehydrogenase (acetoacetyl-CoA) | (S)-3-Hydroxybutanoyl-CoA + NAD+ → Acetoacetyl-CoA + H+ + NADH | cytosol | 1.1.1.35 | k141_203_3 | -
3-hydroxyacyl-CoA dehydrogenase (3-oxohexanoyl-CoA) | (S)-3-Hydroxyhexanoyl-CoA + NAD+ → 3-Oxohexanoyl-CoA + H+ + NADH | cytosol | 1.1.1.211, 1.1.1.35 | k141_203_3 | -
3-hydroxyacyl-CoA dehydrogenase (3-oxooctanoyl-CoA) | (S)-3-Hydroxyoctanoyl-CoA + NAD+ → 3-Oxooctanoyl-CoA + H+ + NADH | cytosol | 1.1.1.211, 1.1.1.35 | k141_203_3 | -
3-hydroxyacyl-CoA dehydrogenase (3-oxodecanoyl-CoA) | (S)-3-Hydroxydecanoyl-CoA + NAD+ → 3-Oxodecanoyl-CoA + H+ + NADH | cytosol | 1.1.1.211, 1.1.1.35 | k141_203_3 | -
3-hydroxyacyl-CoA dehydrogenase (3-oxododecanoyl-CoA) | (S)-3-Hydroxydodecanoyl-CoA + NAD+ → 3-Oxododecanoyl-CoA + H+ + NADH | cytosol | 1.1.1.211, 1.1.1.35 | k141_203_3 | -
3-hydroxyacyl-CoA dehydrogenase (3-oxotetradecanoyl-CoA) | (S)-3-Hydroxytetradecanoyl-CoA + NAD+ → 3-Oxotetradecanoyl-CoA + H+ + NADH | cytosol | 1.1.1.211, 1.1.1.35 | k141_203_3 | -
Acetyl-CoA C-acyltransferase (3-oxovaleryl-CoA) | Acetyl-CoA + Propanoyl-CoA ⇌ 3-Ocopentanoyl-CoA + CoA | cytosol | - | - | -
3-hydroxyacyl-CoA dehydrogenase (3-hydroxyacyl-CoA dehydrogenase (3-oxovaleryl-CoA)) | 3-Ocopentanoyl-CoA + H+ + NADH ⇌ 3-Hydroxypentoyl-CoA + NAD+ | cytosol | - | k141_203_3 | -
3-hydroxyacyl-CoA dehydratase (3-hydroxypentanoyl-CoA) | 3-Hydroxypentoyl-CoA ⇌ H2O + Pent-2-enoyl-CoA | cytosol | - | k141_275_35 | -
3-hydroxyacyl-CoA dehydrogenase (3-oxohexadecanoyl-CoA) | 3-Oxohexadecanoyl-CoA + H+ + NADH ⇌ (S)-3-Hydroxyhexadecanoyl-CoA + NAD+ | cytosol | 1.1.1.211, 1.1.1.35 | - | -
3-hydroxyacyl-CoA dehydrogenase (3-oxohexadecanoyl-CoA) | (S)-3-Hydroxyhexadecanoyl-CoA + NAD+ → 3-Oxohexadecanoyl-CoA + H+ + NADH | cytosol | 1.1.1.211, 1.1.1.35 | k141_203_3 | -
3-hydroxyacyl-CoA dehydrogenase (3-oxooctadecanoyl-CoA), peroxisomal | 3-Oxooctadecanoyl-CoA + H+ + NADH ⇌ (S)-3-Hydroxyoctadecanoyl-CoA + NAD+ | cytosol | 1.1.1.35 | - | -
3-hydroxyacyl-CoA dehydrogenase (3-oxooctadecanoyl-CoA) | (S)-3-Hydroxyoctadecanoyl-CoA + NAD+ → 3-Oxooctadecanoyl-CoA + H+ + NADH | cytosol | 1.1.1.35 | k141_275_35 | -

Subsystem: Membrane Lipid Metabolism